# Cardiolipin Biosynthesis CL(i-14:0/16:0/i-17:0/21:0) (SMP0687506)

Organism: Rattus norvegicus
Category: Metabolite Pathway / Metabolic
Propagated by homology from SMP0235819

## Summary
Cardiolipin (CL) is an important component of the inner mitochondrial membrane where it constitutes about 20% of the total lipid composition. It is essential for the optimal function of numerous enzymes that are involved in mitochondrial energy metabolism (Wikipedia). Cardiolipin biosynthesis occurs mainly in the mitochondria, but there also exists an alternative synthesis route for CDP-diacylglycerol that takes place in the endoplasmic reticulum. This second route may supplement this pathway. All membrane-localized enzymes are coloured dark green in the image. First, dihydroxyacetone phosphate (or glycerone phosphate) from glycolysis is used by the cytosolic enzyme glycerol-3-phosphate dehydrogenase [NAD(+)] to synthesize sn-glycerol 3-phosphate. Second, the mitochondrial outer membrane enzyme glycerol-3-phosphate acyltransferase esterifies an acyl-group to the sn-1 position of sn-glycerol 3-phosphate to form 1-acyl-sn-glycerol 3-phosphate (lysophosphatidic acid or LPA). Third, the enzyme 1-acyl-sn-glycerol-3-phosphate acyltransferase converts LPA into phosphatidic acid (PA or 1,2-diacyl-sn-glycerol 3-phosphate) by esterifying an acyl-group to the sn-2 position of the glycerol backbone. PA is then transferred to the inner mitochondrial membrane to continue cardiolipin synthesis. Fourth, magnesium-dependent phosphatidate cytidylyltransferase catalyzes the conversion of PA into CDP-diacylglycerol. Fifth, CDP-diacylglycerol--glycerol-3-phosphate 3-phosphatidyltransferase synthesizes phosphatidylglycerophosphate (PGP). Sixth, phosphatidylglycerophosphatase and protein-tyrosine phosphatase dephosphorylates PGP to form phosphatidylglycerol (PG). Last, cardiolipin synthase catalyzes the synthesis of cardiolipin by transferring a phosphatidyl group from a second CDP-diacylglycerol to PG. It requires a divalent metal cation cofactor.

## References
PMID 15057822, PMID 22673903, PMID 15489334, PMID 15632090